Nucleotides and nucleic acids in Bacillus subtilis subsp subtilis str 168
Subsystem of EMBL GEMs Bacillus subtilis subsp subtilis str 168, a genome-scale metabolic model of Bacillus subtilis subsp subtilis str 168. It holds 14 reactions and 10 genes.
The model file names no subsystems; reactions are grouped by the subsystem or pathway that their identifiers have in BiGG, VMH, KEGG or MetaCyc, so a group may be only a fragment of its pathway.

1. 3  nucleotidase  3  AMP (3NUCLE1), EC 3.1.3.6
   H2O + 3'-AMP → Adenosine + Phosphate  (cytosol)
   Genes: NP_388665.1

2. 3  nucleotidase  3  UMP (3NUCLE2), EC 3.1.3.6
   H2O + 3'-UMP → Phosphate + Uridine  (cytosol)
   Genes: NP_388665.1

3. 3  nucleotidase  3  cMP (3NUCLE3), EC 3.1.3.6
   H2O + 3'-cmp → Cytidine + Phosphate  (cytosol)
   Genes: NP_388665.1

4. 3  nucleotidase  guanosine 3  phosphate (3NUCLE4), EC 3.1.3.6
   H2O + 3'-GMP → Guanosine + Phosphate  (cytosol)
   Genes: NP_388665.1

5. Deoxycytidine kinase (ADADir), EC 2.7.1.145, 2.7.1.213, 2.7.1.74
   ATP + Deoxycytidine → ADP + DCMP + H+  (cytosol)
   Genes: NP_387895.1

6. Deoxyinosine kinase (DINSK)
   ATP + Deoxyinosine → ADP + DIMP  (cytosol)
   Genes: NP_387896.1

7. NAD kinase  GTP (NADK1), EC 2.7.1.23
   GTP + NAD+ → GDP + H+ + NADP+  (cytosol)
   Genes: NP_389043.1

8. NAD kinase  dATP (NADK2), EC 2.7.1.23
   DATP + NAD+ → DADP + H+ + NADP+  (cytosol)
   Genes: NP_389043.1

9. NAD kinase  dGTP (NADK3), EC 2.7.1.23
   DGTP + NAD+ → DGDP + H+ + NADP+  (cytosol)
   Genes: NP_389043.1

10. NAD kinase  dCTP (NADK4), EC 2.7.1.23
   DCTP + NAD+ → DCDP + H+ + NADP+  (cytosol)
   Genes: NP_389043.1

11. NAD kinase  dTTP (NADK5), EC 2.7.1.23
   DTTP + NAD+ → DTDP + H+ + NADP+  (cytosol)
   Genes: NP_389043.1

12. Phosphoribosylformylglycinamidine synthase (PRFGS_1), EC 6.3.5.3
   ATP + N2-Formyl-N1-(5-phospho-D-ribosyl)glycinamide + L-Glutamine + H2O → ADP + 2-(Formamido)-N1-(5-phospho-D-ribosyl)acetamidine + L-Glutamate + 2 H+ + Phosphate  (cytosol)
   Genes: NP_388528.1 and NP_388529.1 and NP_388530.2

13. Phosphoribosylaminoimidazole synthetase (PRAIS_1), EC 6.3.3.1
   ATP + 2-(Formamido)-N1-(5-phospho-D-ribosyl)acetamidine → ADP + 5-amino-1-(5-phospho-D-ribosyl)imidazole + H+ + Phosphate  (cytosol)
   Genes: NP_388532.2

14. Uricase (URIC), EC 1.7.3.3
   2 H2O + O2 + Urate → Allantoin + CO2 + Hydrogen peroxide  (cytosol)
   Genes: NP_391125.1 or NP_391126.2

Genes: NP_388665.1, NP_387895.1, NP_387896.1, NP_389043.1, NP_388532.2, NP_388528.1, NP_388529.1, NP_388530.2, NP_391125.1, NP_391126.2